One subsystem of Automatically generated model for Zebrafish-Skin-het - Zebrafish-Skin-het (SimonLammmm/ad-pd-retinoid), a genome-scale metabolic model of an organism or community that the file does not name: 14 reactions.
The model file names no subsystems; reactions are grouped by the subsystem or pathway that their identifiers have in BiGG, VMH, KEGG or MetaCyc, so a group may be only a fragment of its pathway.

reaction | equation | compartment | EC | gene rule | PMID
L-aspartate 1-carboxy-lyase (beta-alanine-forming) [plasma membrane] | L-Aspartate => CO2 + Beta-Alanine | cytoplasm | 4.1.1.15 | - | -
ATP:riboflavin 5'-phosphotransferase [cytosol] | ATP + Riboflavin => ADP + FMN | cytoplasm | 2.7.1.26 | - | -
5,6,7,8-tetrahydrofolate:NADP+ oxidoreductase [cytosol] | Nicotinamide adenine dinucleotide phosphate + 5,6,7,8-Tetrahydrofolate <=> Nicotinamide adenine dinucleotide phosphate - reduced + proton + 7,8-Dihydrofolate | cytoplasm | 1.5.1.3 | - | -
ATP:N-ribosylnicotinamide 5'-phosphotransferase [cytosol] | ATP + N Ribosylnicotinamide C11H15N2O5 => ADP + NMN | cytoplasm | 2.7.1.22 | - | -
isopentenyl-diphosphate D-isomerase [cytosol] | Isopentenyl diphosphate <=> Dimethylallyl diphosphate | cytoplasm | 5.3.3.2 | - | -
Dimethylallyl-diphosphate:isopentenyl-diphosphate dimethylallyltranstransferase [cytosol] | Isopentenyl diphosphate + Dimethylallyl diphosphate => Diphosphate + Geranyl diphosphate | cytoplasm | 2.5.1.1 | - | -
Geranyl-diphosphate:isopentenyl-diphosphate geranyltrans-transferase [cytosol] | Isopentenyl diphosphate [cytoplasm] + Geranyl diphosphate [cytoplasm] => Diphosphate [cytoplasm] + Farnesyl diphosphate [membrane] | several | 2.5.1.10 | - | -
NAD nucleosidase [cytosol] | H2O + Nicotinamide adenine dinucleotide => proton + Nicotinamide + ADPribose | cytoplasm | 3.2.2.5, 3.2.2.6, 3.5.1.- | - | -
pyridoxal-5'-phosphate phosphohydrolase [plasma membrane] | H2O + Pyridoxal 5'-phosphate => Phosphate + Pyridoxal | cytoplasm | 3.1.3.74 | - | -
ATP:pyridoxal 5'-phosphotransferase [cytosol] | ATP + Pyridoxal => ADP + Pyridoxal 5'-phosphate + proton | cytoplasm | 2.7.1.35 | - | -
ATP:pyridoxine 5'-phosphotransferase [cytosol] | ATP + Pyridoxine => ADP + Pyridoxine 5'-phosphate | cytoplasm | 2.7.1.35 | - | -
pyridoxine-5'-phosphate phosphohydrolase [plasma membrane] | H2O + Pyridoxine 5'-phosphate => Phosphate + Pyridoxine | cytoplasm | 3.1.3.74 | - | -
ATP:pyridoxal 5'-phosphotransferase [cytosol] | ATP + Pyridoxamine => ADP + Pyridoxamine 5'-phosphate | cytoplasm | 2.7.1.35 | - | -
pyridoxamine-5'-phosphate phosphohydrolase [plasma membrane] | H2O + Pyridoxamine 5'-phosphate <=> Phosphate + Pyridoxamine | cytoplasm | 3.1.3.74 | - | -

Subsystem: Cofactor and Prosthetic Group Biosynthesis